Organism: Saccharomyces cerevisiae S288C
Source: YMDB

Reactions of these enzymes among the pathway's metabolites:
1. PA(12:0/16:1(9Z)) + Hydrogen Ion + Cytidine triphosphate => Pyrophosphate + CDP-DG(12:0/16:1(9Z)); enzyme: Phosphatidate cytidylyltransferase (CDS1), Phosphatidate cytidylyltransferase, mitochondrial (TAM41)
2. CDP-DG(12:0/16:1(9Z)) + Glycerol 3-phosphate => PGP(16:0/16:0) + Hydrogen Ion + Cytidine monophosphate; enzyme: CDP-diacylglycerol--glycerol-3-phosphate 3-phosphatidyltransferase (PGS1)
3. PGP(16:0/16:0) + water => phosphate + PG(16:0/16:0); enzyme: Phosphatidylglycerophosphatase GEP4, mitochondrial (GEP4)
4. PG(16:0/16:0) + CDP-DG(16:1(11Z)/18:0) => Cytidine monophosphate + Hydrogen Ion + CL(12:0/16:1(9Z)/16:1(11Z)/18:0); enzyme: Cardiolipin synthase (CRD1)
5. CL(12:0/16:1(9Z)/16:1(11Z)/18:0) => 1-MLCL(0:0/16:0/16:0/16:0); enzyme: Cld1p (N1P9W4)
6. 2-MLCL(16:0/16:0/16:0/0:0) => CL(12:0/16:1(9Z)/16:1(11Z)/18:0); enzyme: Taz1p (N1NWI7)

Proteins:
Probable 1-acyl-sn-glycerol-3-phosphate acyltransferase (SLC1, YDL052C, P33333); Glycerol-3-phosphate O-acyltransferase 1 (GPT1, YBL011W, P32784); Glycerol-3-phosphate O-acyltransferase 2 (GPT2, YKR067W, P36148); Lysophospholipid acyltransferase (ALE1, YOR175C, Q08548); CDP-diacylglycerol--glycerol-3-phosphate 3-phosphatidyltransferase (PGS1, YCL004W, P25578); Phosphatidate cytidylyltransferase (CDS1, YBR029C, P38221); Cardiolipin synthase (CRD1, YDL142C, Q07560); Lipase 5 (TGL5, YOR081C, Q12043); Lipase 4 (TGL4, YKR089C, P36165); Phosphatidylglycerophosphatase GEP4, mitochondrial (GEP4, YHR100C, P38812); Taz1p (N1NWI7); Cld1p (N1P9W4); Mitochondrial distribution and morphology protein 35 (MDM35, YKL053C-A, O60200); Mitochondrial distribution and morphology protein 10 (MDM10, YAL010C, P18409); Maintenance of mitochondrial morphology protein 1 (MMM1, YLL006W, P41800); Mitochondrial distribution and morphology protein 34 (MDM34, YGL219C, P53083); Phosphatidate cytidylyltransferase, mitochondrial (TAM41, YGR046W, P53230); Protein UPS1, mitochondrial (UPS1, YLR193C, Q05776); Lysophosphatidic acid:oleoyl-CoA acyltransferase 1 (LOA1, YPR139C, Q06508); Mitochondrial distribution and morphology protein 12 (MDM12, YOL009C, Q92328)

Metabolites:
Coenzyme A; Glycerol 3-phosphate; Pyrophosphate; LPA(16:0/0:0); Cytidine triphosphate; Palmityl-CoA; Dihydroxyacetone phosphate; Cytidine monophosphate; NADPH; NADP; hexadec-2-enoyl-CoA; palmitoyl-CoA; hydron; water; phosphate; PA(12:0/16:1(9Z)); PA(16:0/16:1(9Z)); CL(12:0/16:1(9Z)/16:1(11Z)/18:0); 1-MLCL(0:0/16:0/16:0/16:0); 2-MLCL(16:0/16:0/16:0/0:0); CDP-DG(12:0/16:1(9Z)); CDP-DG(16:1(11Z)/18:0); PGP(16:0/16:0); PG(16:0/16:0); Glycerone phosphate

Pathway: Cardiolipin Biosynthesis CL(12:0/16:1(9Z)/16:1(11Z)/18:0) (PW007405)